Model Exported from COBRA Toolbox (emilpaulitz/PCM): MetaCyc:L-isoleucine biosynthesis I (from threonine)
Organism: an organism or community that the file does not name
4 reactions and 3 genes.

1. (R)-2,3-Dihydroxy-3-methylpentanoate hydro-lyase (R05070), EC 4.2.1.9
   (R)-2,3-Dihydroxy-3-methylpentanoate → H2O, water + (S)-3-Methyl-2-oxopentanoic acid  (chloroplast)
   Genes: ATAre_2_3G33010

2. L-Isoleucine:2-oxoglutarate aminotransferase (reversible) (R02199_REV), EC 2.6.1.42
   Glutamate + (S)-3-Methyl-2-oxopentanoic acid → alpha-Ketoglutarate, 2-Oxoglutarate + H+, proton + L-Isoleucine  (chloroplast)
   Genes: ATAre_2_3G45000

3. L-Isoleucine:2-oxoglutarate aminotransferase (R02199), EC 2.6.1.42
   alpha-Ketoglutarate, 2-Oxoglutarate + H+, proton + L-Isoleucine → Glutamate + (S)-3-Methyl-2-oxopentanoic acid  (chloroplast)
   Genes: ATAre_2_3G45000

4. pyruvate:2-oxobutanoate acetaldehydetransferase (decarboxylating) (R08648), EC 2.2.1.6
   Pyruvate + 2 H+, proton + 2-Oxobutanoate → (S)-2-Aceto-2-hydroxybutanoate + CO2, carbon dioxide  (chloroplast)
   Genes: ATAre_2_3G43920